One subsystem of SRR9220087.asm1 (Gibbons-Lab/2021_microbiome_course_data), a genome-scale metabolic model of an organism or community that the file does not name: 4 reactions and 3 genes.
The model file names no subsystems; reactions are grouped by the subsystem or pathway that their identifiers have in BiGG, VMH, KEGG or MetaCyc, so a group may be only a fragment of its pathway.

reaction | equation | compartment | EC | gene rule | PMID
CHOLD3 | Choline + NADP+ → Betaine aldehyde + H+ + NADPH | cytosol | - | k141_11_6 or k141_63_30 | -
Betaine-aldehyde dehydrogenase | Betaine aldehyde + H2O + NAD+ → Glycine betaine + 2 H+ + NADH | cytosol | 1.2.1.8 | - | -
2-Oxobutanoate dehydrogenase, cytosolic | 2-Oxobutanoate + CoA + NAD+ → CO2 + NADH + Propanoyl-CoA | cytosol | - | k141_35_64 | -
Serine racemase | L-Serine ⇌ D-Serine | cytosol | 5.1.1.10, 5.1.1.18 | - | -

Subsystem: Glycine, serine and threonine metabolism